Lysine biosynthesis in Gardnerella vaginalis
Subsystem of 2702.179 (emmamglass/bacterialvaginosis_interactions), a genome-scale metabolic model of Gardnerella vaginalis. It holds 4 reactions and 7 genes.
The model file names no subsystems; reactions are grouped by the subsystem or pathway that their identifiers have in BiGG, VMH, KEGG or MetaCyc, so a group may be only a fragment of its pathway.
Identifiers like blo:BL1356 are KEGG genes, often of other species, which seem to stand in for this genome's matching genes.

reaction | equation | compartment | EC | gene rule | PMID
rxn02011_c: Udp-N-Acetylmuramoyl-L-Alanyl-D-Glutamate:(L)-Meso-2,6-Diaminoheptanedioate Gamma-Ligase (Adp-Forming) | meso-2,6-Diaminopimelate + UDP-N-acetylmuramoyl-L-alanyl-D-glutamate + ATP -> UDP-N-acetylmuramoyl-L-alanyl-D-gamma-glutamyl-meso-2-6-diaminopimelate + ADP + Phosphate + H+ | cytosol | 6.3.2.13 | blo:BL1356 or smur:BWP33_05770 or sclf:BB341_21610 | -
rxn13914_c: UDP-N-acetylmuramoyl-L-alanyl-D-glutamyl-meso-2,6-diaminopimeloyl-D-alanyl-D-alanine synthetase | Ala-Ala + ATP + UDP-N-acetylmuramoyl-L-alanyl-D-gamma-glutamyl-meso-2-6-diaminopimelate <-> UDP-N-acetylmuramoyl-L-alanyl-D-glutamyl-6-carboxy-L-lysyl-D-alanyl- D-alanine + ADP + Phosphate + H+ | cytosol | 6.3.2.10, 6.3.2.15 | slac:SKTS_14590 or gva:HMPREF0424_1105 | -
rxn01973_c: N-Succinyl-LL-2,6-diaminoheptanedioate amidohydrolase | N-Succinyl-L-2,6-diaminopimelate + H2O <-> LL-2,6-Diaminopimelate + Succinate | cytosol | 3.5.1.18 | smn:SMA_1759 | -
rxn03086_c: Acetyl-L,L-diaminopimelate aminotransferase | N-acetyl-LL-2,6-diaminopimelate + 2-Oxoglutarate <-> L-2-Acetamido-6-oxopimelate + L-Glutamate | cytosol | 2.6.1.- | ppy:PPE_03297 | -

Genes: blo:BL1356, smur:BWP33_05770, sclf:BB341_21610, slac:SKTS_14590, gva:HMPREF0424_1105, smn:SMA_1759, ppy:PPE_03297